A KEGG organism pathway
Organism: Escherichia coli O18:K1 PMV-1 (ExPEC) (Prokaryotes > Bacteria > Enterobacteria > Escherichia)
Projected from a reference pathway through KEGG orthologs, so not all of it need apply to this organism.

Genes:
* ECOPMV1_00557: Phage major capsid protein E [K26961]
* ECOPMV1_00556: Bacteriophage lambda head decoration protein D [K26962]
* sohB_1 (ECOPMV1_00555): putative protease sohB [K21511; EC 3.4.21.-]
* ECOPMV1_00554: phage portal protein, lambda family [K26963]
* ECOPMV1_00553: gpW [K26964]
* ECOPMV1_00552: Bacteriophage tail assembly protein [K21512; EC 3.1.21.4]
* ECOPMV1_00551: Phage DNA packaging protein Nu1 [K22014]
* ECOPMV1_00558: hypothetical protein [K26965]
* ECOPMV1_00559: Phage Head-Tail Attachment [K26966]
* ECOPMV1_00560: Prophage minor tail protein Z (GPZ) [K26967]
* ECOPMV1_01260: Prophage minor tail protein Z (GPZ) [K26967]
* ECOPMV1_00561: Phage minor tail protein U [K26968]
* ECOPMV1_01261: Phage minor tail protein U [K26968]
* ECOPMV1_01434: Phage minor tail protein U [K26968]
* ECOPMV1_00562: Bacterial Ig-like domain (group 2) [K26969]
* ECOPMV1_01262: Bacterial Ig-like domain (group 2) [K26969]
* ECOPMV1_01435: Bacterial Ig-like domain (group 2) [K26969]
* ECOPMV1_00563: phage minor tail protein G [K26970]
* ECOPMV1_01263: phage minor tail protein G [K26970]
* ECOPMV1_01436: phage minor tail protein G [K26970]
* ECOPMV1_00564: phage tail assembly protein T [K26971]
* ECOPMV1_01264: phage tail assembly protein T [K26971]
* ECOPMV1_01437: phage tail assembly protein T [K26971]
* ECOPMV1_01265: Phage-related minor tail protein [K26972]
* ECOPMV1_01438: Phage-related minor tail protein [K26972]
* ECOPMV1_00566: Phage-related protein [K26973]
* ECOPMV1_01266: Phage-related protein [K26973]
* ECOPMV1_00567: phage minor tail protein L [K26974]
* ECOPMV1_01267: phage minor tail protein L [K26974]
* ECOPMV1_01440: phage minor tail protein L [K26974]
* ECOPMV1_04474: phage minor tail protein L [K26974]
* ECOPMV1_00568: NlpC/P60 family protein [K26975]
* ECOPMV1_01268: NlpC/P60 family protein [K26975]
* ECOPMV1_01441: NlpC/P60 family protein [K26975]
* ECOPMV1_04475: NlpC/P60 family protein [K26975]
* ECOPMV1_00569: Phage-related protein, tail component [K26976]
* ECOPMV1_01269: Phage-related protein, tail component [K26976]
* ECOPMV1_04476: Phage-related protein, tail component [K26976]

This pathway is Virion - Bacteriophage lambda - Escherichia coli O18:K1 PMV-1 (ExPEC).
KEGG pathway ecoi03258
Class: Genetic Information Processing > Information processing in viruses
